One subsystem of AGORA 1.03 Pseudomonas monteilii NBRC 103158 = DSM 14164, a genome-scale metabolic model of Pseudomonas monteilii NBRC 103158 = DSM 14164: 24 reactions and 18 genes.

1. Delta1-piperideine-2-carboxylate reductase
   L-pipecolic acid + NAD+ <-> 1-piperideine-2-carboxylate + H+ + NADH  (cytosol)
   Genes: g.242449.CDS.1924

2. Delta1-piperideine-2-carboxylate reductase
   L-pipecolic acid + NADP+ <-> 1-piperideine-2-carboxylate + H+ + NADPH  (cytosol)
   Genes: g.242449.CDS.1924

3. Lysine biosynthesis AAA pathway 2/AcetylCoA to Lysine
   N2-Acetyl-L-aminoadipyl-delta-phosphate + NADPH -> N2-Acetyl-L-aminoadipate semialdehyde + NADP+ + phosphate  (cytosol)
   Genes: g.242449.CDS.781 or g.242449.CDS.3312 or g.242449.CDS.3233

4. L-2-Amino-6-oxopimelate conversion to 2,3,4,5-Tetrahydrodipicolinate (spontaneous)
   L-2-Amino-6-oxopimelate -> H2O + H+ + 2,3,4,5-Tetrahydrodipicolinate  (cytosol)
   Genes: unknown gene

5. tetrahydrodipicolinate succinylase, EC 2.3.1.117
   H2O + Succinyl-CoA + 2,3,4,5-Tetrahydrodipicolinate -> CoA + N-Succinyl-2-L-amino-6-oxoheptanedioate  (cytosol)
   Genes: g.242449.CDS.5106 or g.242449.CDS.5106

6. succinyldiaminopimelate transaminase, EC 2.6.1.17
   2-Oxoglutarate + N-Succinyl-LL-2,6-diaminoheptanedioate <-> L-glutamate(1-) + N-Succinyl-2-L-amino-6-oxoheptanedioate  (cytosol)
   Genes: g.242449.CDS.5438

7. 5-aminopentanoate:2-oxoglutarate aminotransferase, EC 2.6.1.48
   5-Aminopentanoate + 2-Oxoglutarate <-> L-glutamate(1-) + 5-Oxopentanoate  (cytosol)

8. glutarate-semialdehyde:NAD+ oxidoreductase, EC 1.2.1.20
   H2O + NAD+ + 5-Oxopentanoate <-> Glutarate + 2 H+ + NADH  (cytosol)
   Genes: g.242449.CDS.4787

9. glutaryl-CoA synthetase, EC 6.2.1.6
   ATP + CoA + Glutarate -> ADP + glutaryl-CoA(5-) + phosphate  (cytosol)

10. L-pipecolate dehydrogenase (1.5.99.3), reversible
   L-pipecolic acid + FAD <-> FADH2 + H+ + 1-piperideine-6-carboxylate  (cytosol)
   Genes: g.242449.CDS.3627 or g.242449.CDS.3627

11. L-pipecolate oxidase (1.5.3.7)
   L-pipecolic acid + O2 -> Hydrogen peroxide + H+ + 1-piperideine-6-carboxylate  (cytosol)
   Genes: g.242449.CDS.3826

12. succinyl-diaminopimelate desuccinylase, EC 3.5.1.18
   H2O + N-Succinyl-LL-2,6-diaminoheptanedioate -> LL-2,6-Diaminoheptanedioate + Succinate  (cytosol)
   Genes: g.242449.CDS.5389

13. diaminopimelate epimerase, EC 5.1.1.7
   LL-2,6-Diaminoheptanedioate <-> meso-2,6-Diaminoheptanedioate  (cytosol)
   Genes: g.242449.CDS.889

14. diaminopimelate decarboxylase, EC 4.1.1.20
   meso-2,6-Diaminoheptanedioate + H+ -> CO2 + L-lysinium(1+)  (cytosol)
   Genes: g.242449.CDS.48 or g.242449.CDS.3011

15. L-Lysine:oxygen 2-oxidoreductase (decarboxylating)
   L-lysinium(1+) + O2 -> 5-Aminopentanamide + CO2 + H2O  (cytosol)
   Genes: g.242449.CDS.2287

16. 5-Aminopentanamide amidohydrolase, EC 3.5.1.30
   5-Aminopentanamide + H2O -> 5-Aminopentanoate + Ammonium  (cytosol)
   Genes: g.242449.CDS.2127 or g.242449.CDS.2127

17. lysine decarboxylase, EC 4.1.1.18
   H+ + L-lysinium(1+) -> 1,5-Diaminopentane + CO2  (cytosol)
   Genes: g.242449.CDS.2069 or g.242449.CDS.2882

18. Cadaverine aminotranferase
   1,5-Diaminopentane + 2-Oxoglutarate -> L-glutamate(1-) + H2O + H+ + Piperideine  (cytosol)

19. Piperideine dehydrogenase, EC 1.5.1
   2 H2O + NAD+ + Piperideine -> 5-Aminopentanoate + H+ + NADH  (cytosol)

20. L-2-Aminoadipate-6-semialdehyde:NAD(P)+ 6-oxidoreductase
   alpha-Aminoadipoyl-S-acyl enzyme + 2 H+ + NADPH <-> L-allysine + Holo-Lys2 + NADP+  (cytosol)
   Genes: g.242449.CDS.3059

21. L-2-Aminoadipate-6-semialdehyde:NAD(P)+ 6-oxidoreductase
   L-allysine + H2O + NADP+ -> L-2-aminoadipate(1-) + 2 H+ + NADPH  (cytosol)
   Genes: g.242449.CDS.3059

22. L-2-Aminoadipate-6-semialdehyde:NAD(P)+ 6-oxidoreductase
   L-2-aminoadipate(1-) + ATP + H+ -> L-2-Aminoadipate adenylate + Diphosphate  (cytosol)
   Genes: g.242449.CDS.3059

23. L-2-Aminoadipate-6-semialdehyde:NAD(P)+ 6-oxidoreductase
   Holo-Lys2 + L-2-Aminoadipate adenylate -> alpha-Aminoadipoyl-S-acyl enzyme + AMP + 2 H+  (cytosol)
   Genes: g.242449.CDS.3059

24. L-2-Aminoadipate-6-Semialdehyde:NAD+ 6-Oxidoreductase Lysine Degradation
   L-allysine + H2O + NAD+ -> L-2-aminoadipate(1-) + 2 H+ + NADH  (cytosol)
   Genes: g.242449.CDS.3059

Genes: g.242449.CDS.1924, g.242449.CDS.3059, g.242449.CDS.781, g.242449.CDS.3312, g.242449.CDS.3233, g.242449.CDS.2127, g.242449.CDS.48, g.242449.CDS.3011, g.242449.CDS.889, g.242449.CDS.3627, g.242449.CDS.3826, g.242449.CDS.2287, g.242449.CDS.2069, g.242449.CDS.2882, g.242449.CDS.4787, g.242449.CDS.5389, g.242449.CDS.5438, g.242449.CDS.5106

Subsystem: Lysine metabolism